One subsystem of Lactobacillus acidophilus (jmcamza/biotech-strains-gems), a genome-scale metabolic model of Lactobacillus acidophilus: 29 reactions and 18 genes.
The model file names no subsystems; reactions are grouped by the subsystem or pathway that their identifiers have in BiGG, VMH, KEGG or MetaCyc, so a group may be only a fragment of its pathway.

1. Acyl-[acyl-carrier-protein] synthetase  (n-C16:0), EC 6.2.1.20
   Acyl carrier protein + ATP + Hexadecanoate (n-C16:0) -> AMP + Palmitoyl-ACP (n-C16:0ACP) + Diphosphate  (cytosol)

2. Acyl-[acyl-carrier-protein] synthetase  (n-C18:0), EC 6.2.1.20
   Acyl carrier protein + ATP + Octadecanoate (n-C18:0) -> AMP + Octadecanoyl-ACP (n-C18:0ACP) + Diphosphate  (cytosol)

3. D-alanine-D-alanine ligase (reversible), EC 6.3.2.4
   2 D-Alanine + ATP <-> ADP + D-Alanyl-D-alanine + H+ + Phosphate  (cytosol)
   Genes: SO785_RS08035

4. UDP-N-acetylmuramoyl-L-alanyl-D-glutamyl-meso-2,6-diaminopimeloyl-D-alanyl-D-alanine synthetase, EC 6.3.2.10
   D-Alanyl-D-alanine + ATP + UDP-N-acetylmuramoyl-L-alanyl-D-gamma-glutamyl-meso-2,6-diaminopimelate -> ADP + H+ + Phosphate + UDP-N-acetylmuramoyl-L-alanyl-D-glutamyl-meso-2,6-diaminopimeloyl-D-alanyl-D-alanine  (cytosol)
   Genes: SO785_RS07425

5. Phospho-N-acetylmuramoyl-pentapeptide-transferase (meso-2,6-diaminopimelate), EC 2.7.8.13
   Undecaprenyl phosphate + UDP-N-acetylmuramoyl-L-alanyl-D-glutamyl-meso-2,6-diaminopimeloyl-D-alanyl-D-alanine -> Undecaprenyl-diphospho-N-acetylmuramoyl-L-alanyl-D-glutamyl-meso-2,6-diaminopimeloyl-D-alanyl-D-alanine + UMP  (cytosol)
   Genes: mraY

6. UDP-N-acetylglucosamine-N-acetylmuramyl-(pentapeptide)pyrophosphoryl-undecaprenol N-acetylglucosamine transferase, EC 2.4.1.227
   UDP-N-acetyl-D-glucosamine + Undecaprenyl-diphospho-N-acetylmuramoyl-L-alanyl-D-glutamyl-meso-2,6-diaminopimeloyl-D-alanyl-D-alanine -> H+ + Undecaprenyl-diphospho-N-acetylmuramoyl-(N-acetylglucosamine)-L-ala-D-glu-meso-2,6-diaminopimeloyl-D-ala-D-ala + UDP  (cytosol)
   Genes: murG

7. Fatty-acid-CoA ligase (tetradecanoate transport via vectoral Co-A coupling)
   ATP [cytosol] + CoA [cytosol] + H+ [periplasm] + Tetradecanoate (n-C14:0) [periplasm] -> AMP [cytosol] + H+ [cytosol] + Diphosphate [cytosol] + Tetradecanoyl-CoA (n-C14:0CoA) [cytosol]

8. Fatty-acid-CoA ligase (tetradecenoate transport via vectoral Co-A coupling)
   ATP [cytosol] + CoA [cytosol] + H+ [periplasm] + Tetradecenoate (n-C14:1) [periplasm] -> AMP [cytosol] + H+ [cytosol] + Diphosphate [cytosol] + Tetradecenoyl-CoA (n-C14:1CoA) [cytosol]

9. Fatty-acid-CoA thioesterase (tetradecenoate)
   H2O + Tetradecenoyl-CoA (n-C14:1CoA) -> CoA + H+ + Tetradecenoate (n-C14:1)  (cytosol)

10. Fatty-acid-CoA ligase (hexadecenoate transport via vectoral Co-A coupling)
   ATP [cytosol] + CoA [cytosol] + H+ [periplasm] + Hexadecenoate (n-C16:1) [periplasm] -> AMP [cytosol] + H+ [cytosol] + Hexadecenoyl-CoA (n-C16:1CoA) [cytosol] + Diphosphate [cytosol]

11. Fatty-acid-CoA thioesterase (hexadecenoate)
   H2O + Hexadecenoyl-CoA (n-C16:1CoA) -> CoA + H+ + Hexadecenoate (n-C16:1)  (cytosol)

12. Glucosamine-1-phosphate N-acetyltransferase, EC 2.3.1.157
   Acetyl-CoA + D-Glucosamine 1-phosphate -> N-Acetyl-D-glucosamine 1-phosphate + CoA + H+  (cytosol)
   Genes: glmU

13. UDP-N-acetylglucosamine diphosphorylase, EC 2.7.7.23
   N-Acetyl-D-glucosamine 1-phosphate + H+ + UTP -> Diphosphate + UDP-N-acetyl-D-glucosamine  (cytosol)
   Genes: glmU

14. UDP-N-acetylglucosamine 2-epimerase, EC 5.1.3.14
   UDP-N-acetyl-D-glucosamine <-> UDP-N-acetyl-D-mannosamine  (cytosol)
   Genes: wecB

15. UDP-N-acetylglucosamine 1-carboxyvinyltransferase, EC 2.5.1.7
   Phosphoenolpyruvate + UDP-N-acetyl-D-glucosamine -> Phosphate + UDP-N-acetyl-3-O-(1-carboxyvinyl)-D-glucosamine  (cytosol)
   Genes: SO785_RS07585

16. UDP-N-acetylenolpyruvoylglucosamine reductase, EC 1.3.1.98
   H+ + NADPH + UDP-N-acetyl-3-O-(1-carboxyvinyl)-D-glucosamine -> NADP+ + UDP-N-acetylmuramate  (cytosol)
   Genes: murB

17. UDP-N-acetylmuramoyl-L-alanine synthetase, EC 6.3.2.8
   L-Alanine + ATP + UDP-N-acetylmuramate -> ADP + H+ + Phosphate + UDP-N-acetylmuramoyl-L-alanine  (cytosol)
   Genes: murC

18. UDP-N-acetylmuramoyl-L-alanyl-D-glutamate synthetase, EC 6.3.2.9
   ATP + D-Glutamate + UDP-N-acetylmuramoyl-L-alanine -> ADP + H+ + Phosphate + UDP-N-acetylmuramoyl-L-alanyl-D-glutamate  (cytosol)
   Genes: murD

19. UDP-N-acetylmuramoyl-L-alanyl-D-glutamyl-meso-2,6-diaminopimelate synthetase, EC 6.3.2.13
   Meso-2,6-Diaminoheptanedioate + ATP + UDP-N-acetylmuramoyl-L-alanyl-D-glutamate -> ADP + H+ + Phosphate + UDP-N-acetylmuramoyl-L-alanyl-D-gamma-glutamyl-meso-2,6-diaminopimelate  (cytosol)
   Genes: SO785_RS04840 or SO785_RS09490

20. UTP-glucose-1-phosphate uridylyltransferase (irreversible), EC 2.7.7.9
   D-Glucose 1-phosphate + H+ + UTP -> Diphosphate + UDPglucose  (cytosol)
   Genes: galU or galU

21. Glutamine-fructose-6-phosphate transaminase, EC 2.6.1.16
   D-Fructose 6-phosphate + L-Glutamine -> D-Glucosamine 6-phosphate + L-Glutamate  (cytosol)
   Genes: glmS

22. Phosphoglucosamine mutase, EC 5.4.2.10
   D-Glucosamine 1-phosphate <-> D-Glucosamine 6-phosphate  (cytosol)
   Genes: glmM

23. Glutamate racemase, EC 5.1.1.3
   D-Glutamate <-> L-Glutamate  (cytosol)
   Genes: murI

24. Murein polymerizing transglycosylase
   2 Undecaprenyl-diphospho-N-acetylmuramoyl-(N-acetylglucosamine)-L-ala-D-glu-meso-2,6-diaminopimeloyl-D-ala-D-ala -> 2 H+ + Two linked disacharide pentapeptide murein units (uncrosslinked, middle of chain) + 2 Undecaprenyl diphosphate  (extracellular space)
   Genes: SO785_RS00995

25. Murein crosslinking transpeptidase 1A:(A2pm->D-ala) (periplasm)
   Two linked disacharide pentapeptide murein units (uncrosslinked, middle of chain) -> D-Alanine + Two disacharide linked murein units, pentapeptide crosslinked tetrapeptide (A2pm->D-ala) (middle of chain)  (extracellular space)
   Genes: SO785_RS00995

26. Murein crosslinking transpeptidase 1B:(A2pm->A2pm) (periplasm)
   Two linked disacharide pentapeptide murein units (uncrosslinked, middle of chain) -> D-Alanyl-D-alanine + Two disacharide linked murein units, pentapeptide corsslinked tripeptide (A2pm->A2pm) (middle of chain)  (extracellular space)
   Genes: SO785_RS00995

27. Murein polymerizing transglycosylase 2 (three linked units)
   Two linked disacharide pentapeptide murein units (uncrosslinked, middle of chain) + Undecaprenyl-diphospho-N-acetylmuramoyl-(N-acetylglucosamine)-L-ala-D-glu-meso-2,6-diaminopimeloyl-D-ala-D-ala -> H+ + Three linked disacharide pentapeptide murein units (uncrosslinked, middle of chain) + Undecaprenyl diphosphate  (extracellular space)
   Genes: SO785_RS00995

28. Murein crosslinking transpeptidase 1A:(A2pm->D-ala) (periplasm)
   Three linked disacharide pentapeptide murein units (uncrosslinked, middle of chain) -> 2 D-Alanine + Three disacharide linked murein units (pentapeptide crosslinked tetrapeptide (A2pm->D-ala) tetrapeptide corsslinked tetrapeptide (A2pm->D-ala)) (middle of chain)  (extracellular space)
   Genes: SO785_RS00995

29. Undecaprenyl-diphosphatase
   H2O + Undecaprenyl diphosphate -> H+ + Phosphate + Undecaprenyl phosphate  (cytosol)
   Genes: SO785_RS03695

Genes: SO785_RS08035, glmU, galU, glmS, murI, SO785_RS00995, mraY, glmM, SO785_RS04840, SO785_RS09490, wecB, SO785_RS07585, murG, murD, murC, murB, SO785_RS03695, SO785_RS07425

Subsystem: Cell Envelope Biosynthesis